glcAnaerobicNo3 (SBRG/MetPath): Methylglyoxal Metabolism
Organism: Escherichia coli str. K-12 substr. MG1655
9 reactions and 8 genes.

1. Aminoacetone:oxygen oxidoreductase(deaminating)(flavin-containing) (AACTOOR), EC 1.4.3.21, 1.4.3.4, 1.4.3.6
   Aminoacetone + H2O + O2 -> Hydrogen peroxide + Methylglyoxal + Ammonium  (cytosol)

2. Aldose reductase (methylglyoxal) (ALR2), EC 1.1.1, 1.1.1.-
   H+ + Methylglyoxal + NADPH -> Acetol + NADP+  (cytosol)
   Genes: dkgA or dkgB or yeaE or gpr

3. Glyoxalase III (GLYOX3), EC 4.2.1.130
   H2O + Methylglyoxal -> H+ + D-Lactate  (cytosol)

4. D-Lactaldehyde:NAD+ 1-oxidoreductase (LALDO2x), EC 1.1.1.78, 1.1.1.79
   H+ + Methylglyoxal + NADH -> D-Lactaldehyde + NAD+  (cytosol)
   Genes: gldA

5. Lacaldehyde reductase (R-propane-1,2-diol forming) (LCARR), EC 1.1.1.77
   H+ + D-Lactaldehyde + NADH <-> (R)-Propane-1,2-diol + NAD+  (cytosol)

6. L-Lactaldehyde:NADP+ 1-oxidoreductase (LALDO3), EC 1.1.1.283, 1.2.1.49
   H+ + Methylglyoxal + NADPH -> L-Lactaldehyde + NADP+  (cytosol)

7. Lactoylglutathione lyase (LGTHL), EC 4.4.1.5
   Reduced glutathione + Methylglyoxal -> (R)-S-Lactoylglutathione  (cytosol)
   Genes: gloA

8. Hydroxyacylglutathione hydrolase (GLYOX), EC 3.1.2.6
   H2O + (R)-S-Lactoylglutathione -> Reduced glutathione + H+ + D-Lactate  (cytosol)
   Genes: gloB

9. Methylglyoxal synthase (MGSA), EC 4.2.3.3
   Dihydroxyacetone phosphate -> Methylglyoxal + Phosphate  (cytosol)
   Genes: mgsA

Genes: dkgA, dkgB, yeaE, gpr, gloB, gldA, gloA, mgsA